AGORA2 Campylobacter jejuni subsp jejuni D2600: Xenobiotics metabolism
Organism: Campylobacter jejuni subsp jejuni D2600
25 reactions and 18 genes.

1. alcophosphamide:NAD+ oxidoreductase
   Aldophosphamide + H+ + NADH <-> Alcophosphamide + NAD+  (cytosol)
   Genes: WP_002864264.1 or KY3_RS03710

2. 2-carboxybenzaldehyde dehydrogenase
   H2O + NAD+ + o-Formylbenzoic acid <-> 2 H+ + NADH + Phthalate  (cytosol)
   Genes: WP_002868665.1 or KY3_RS00595

3. cyclohexane-1,2-dione acylhydrolase (decyclizing)
   6-Oxohexanoate + H+ <-> Cyclohexan-1,2-dione + H2O  (cytosol)
   Genes: WP_002857697.1

4. cis-3-Chloro-2-propene-1-ol:NAD+ oxidoreductase
   cis-3-Chloro-2-propene-1-ol + NAD+ <-> cis-3-Chloroallyl aldehyde + H+ + NADH  (cytosol)
   Genes: KY3_RS03710 or WP_002864264.1

5. 5,6-dihydro-5-fluorouracil amidohydrolase
   5,6-Dihydro-5-fluorouracil + H2O <-> alpha-Fluoro-beta-ureidopropionic acid + H+  (cytosol)
   Genes: KY3_RS06290

6. 5-deoxy-5-fluorocytidine aminohydrolase
   5-Deoxy-5-fluorocytidine + H2O + H+ <-> 5-Deoxy-5-fluorouridine + Ammonium  (cytosol)
   Genes: KY3_RS06695

7. formaldehyde:NAD+ oxidoreductase (mycothiol-formylating)
   formaldehyde + Mycothiol + NAD+ <-> H+ + NADH + S-Formylmycothiol  (cytosol)
   Genes: WP_002868665.1 or KY3_RS00595

8. ATP:5-fluorodeoxyuridine 5-phosphotransferase
   5-Fluorodeoxyuridine + ATP <-> 5-Fluorodeoxyuridine monophosphate + ADP  (cytosol)
   Genes: WP_002868493.1

9. 5-fluorouridine monophosphate:diphosphate phospho-alpha-D-ribosyl-transferase
   5-Fluorouracil + H+ + 5-Phospho-alpha-D-ribose 1-diphosphate <-> 5-Fluorouridine monophosphate + Diphosphate  (cytosol)
   Genes: KY3_RS05620 or WP_002851896.1

10. ATP:guanidinoethyyl-methyl-phosphate phosphotransferase
   ATP + Guanidinoethyl methyl phosphate <-> ADP + H+ + N-Phosphoguanidinoethyl methyl phosphate  (cytosol)
   Genes: KY3_RS02605 or WP_002860421.1

11. Trichloroethanol:NAD+ Oxidoreductase, EC 1.1.1.1
   Chloral Hydrate + H+ + NADH -> Trichloroethanol + H2O + NAD+  (cytosol)
   Genes: WP_002864264.1 or KY3_RS03710

12. 4-Hydroxymethylsalicylaldehyde: NAD+ Oxidoreductase
   2-Hydroxy-4-hydroxymethyl-benzaldehyde + H2O + NAD+ <-> 4-Hydroxymethylsalicylate + 2 H+ + NADH  (cytosol)
   Genes: WP_002868665.1 or KY3_RS00595

13. 1-Hydroxy-2-naphthaldehyde: NAD+ Oxidoreductase
   1-Hydroxy-2-naphthaldehyde + H2O + NAD+ <-> 1-Hydroxy-2-naphthoate + 2 H+ + NADH  (cytosol)
   Genes: KY3_RS00595 or WP_002868665.1

14. 4-hydroxy-5-phenyltetrahydro-1,3-oxazin-2-one:NAD+ oxidoreductase
   4-Hydroxy-5-phenyltetrahydro-1,3-oxazin-2-one + NAD+ <-> 5-Phenyl-1,3-oxazinane-2,4-dione + H+ + NADH  (cytosol)
   Genes: KY3_RS03710 or WP_002864264.1

15. ATP:5-methyldeoxycytidine-5-phosphate phosphotransferase
   ATP + Deoxy-5-methylcytidylate <-> 5-Methyldeoxycytidine diphosphate + ADP  (cytosol)
   Genes: WP_002858454.1

16. 3-Methylsalicylaldehyde: NAD+ Oxidoreductase
   H2O + 2-Hydroxy-3-methylbenzaldehyde + NAD+ <-> 3-Methylsalicylate + 2 H+ + NADH  (cytosol)
   Genes: KY3_RS00595 or WP_002868665.1

17. 1-Naphthaldehyde: NAD+ Oxidoreductase
   1-Naphthaldehyde + H2O + NAD+ <-> alpha-Naphthoic acid + 2 H+ + NADH  (cytosol)
   Genes: KY3_RS00595 or WP_002868665.1

18. 2-Naphthaldehyde: NAD+ Oxidoreductase
   2-Naphthaldehyde + H2O + NAD+ <-> beta-Naphthoic acid + 2 H+ + NADH  (cytosol)
   Genes: KY3_RS00595 or WP_002868665.1

19. Penicillin hydrolase
   H2O + Penicillin <-> H+ + Penicilloic acid  (cytosol)
   Genes: KY3_RS06290

20. Pentanamide amidohydrolase
   H2O + Pentanamide <-> Valeric Acid + Ammonium  (cytosol)
   Genes: WP_002867874.1 or WP_002868370.1

21. Penicillin G Hydrolase
   H2O + Penicillin G -> Benzylpenicilloic acid + H+  (cytosol)
   Genes: KY3_RS06290

22. 2-phenyl-1,3-propanediol monocarbamate:NAD+ oxidoreductase
   2-Phenyl-1,3-propanediol monocarbamate + NAD+ <-> 3-Carbamoyl-2-phenylpropionaldehyde + H+ + NADH  (cytosol)
   Genes: WP_002864264.1 or KY3_RS03710

23. trans-3-Chloro-2-propene-1-ol:NAD+ oxidoreductase
   NAD+ + trans-3-Chloro-2-propene-1-ol <-> H+ + NADH + trans-3-Chloroallyl aldehyde  (cytosol)
   Genes: KY3_RS03710 or WP_002864264.1

24. 6-thioinosine 5-monophosphate:NAD+ oxidoreductase
   6-Thioinosine 5-monophosphate + H2O + NAD+ <-> 6-Thioxanthine 5-monophosphate + H+ + NADH  (cytosol)
   Genes: WP_002868644.1

25. ATP:viomycin O-phosphotransferase
   ATP + Viomycin <-> ADP + H+ + O-Phosphoviomycin  (cytosol)
   Genes: WP_002859416.1 or KY3_RS03640

Genes: WP_002864264.1, KY3_RS03710, WP_002868665.1, KY3_RS00595, WP_002857697.1, KY3_RS06290, KY3_RS06695, WP_002868493.1, KY3_RS05620, WP_002851896.1, KY3_RS02605, WP_002860421.1, WP_002858454.1, WP_002867874.1, WP_002868370.1, WP_002868644.1, WP_002859416.1, KY3_RS03640